1427374.3 (emmamglass/PATHGENN): Riboflavin metabolism
Organism: Streptococcus agalactiae CNCTC 10/84
10 reactions and 17 genes.
The model file names no subsystems; reactions are grouped by the subsystem or pathway that their identifiers have in BiGG, VMH, KEGG or MetaCyc, so a group may be only a fragment of its pathway.
Identifiers like eas:Entas_1330 are KEGG genes, often of other species, which seem to stand in for this genome's matching genes.

reaction | equation | compartment | EC | gene rule | PMID
5-amino-6-(5-phosphoribitylamino)uracil phosphatase | 5-Amino-6--5-phosphoribitylaminouracil + H2O → 4--1-D-Ribitylamino-5-aminouracil + Phosphate | cytosol | 3.1.3.-, 3.1.3.104 | eas:Entas_1330 or sagn:W903_0420 or bso:BSNT_06749 or bhk:B4U37_06930 or plen:EIM92_08715 or grc:GI584_04665 or pao:Pat9b_1043 or bmet:BMMGA3_09445 or vig:BKP57_17365 or bae:BATR1942_15815 | -
5-amino-6-(D-ribitylamino)uracil butanedionetransferase | 4--1-D-Ribitylamino-5-aminouracil + 3-4-dihydroxy-2-butanone4-phosphate → 6-7-Dimethyl-8--1-D-ribityllumazine + 2 H2O + Phosphate + H+ | cytosol | 2.5.1.78 | sag:SAG0749 | -
6,7-Dimethyl-8-(1-D-ribityl)lumazine:6,7-dimethyl-8-(1-D-ribityl) | H+ + 2 6-7-Dimethyl-8--1-D-ribityllumazine → Riboflavin + 4--1-D-Ribitylamino-5-aminouracil | cytosol | 2.5.1.9 | sagn:W903_0833 | -
ATP:riboflavin 5'-phosphotransferase | Riboflavin + ATP ⇌ FMN + ADP | cytosol | 2.7.1.26 | clo:HMPREF0868_0253 or sbr:SY1_23010 or sagn:W903_1069 | -
ATP:FMN adenylyltransferase | ATP + FMN → FAD + PPi | cytosol | 2.7.7.2 | clo:HMPREF0868_0253 or sbr:SY1_23010 or sagn:W903_1069 | -
Fmn Hydrolase | H2O + FMN → Phosphate + H+ + Riboflavin | cytosol | 3.1.3.-, 3.1.3.102, 3.1.3.2 | eas:Entas_1330 or pao:Pat9b_1043 | -
3,4-Dihydroxy-2-butanone 4-phosphate synthase | D-Ribulose5-phosphate → 3-4-dihydroxy-2-butanone4-phosphate + Formate + H+ | cytosol | 4.1.99.12 | san:gbs0769 | -
GTP 7,8-8,9-dihydrolase (diphosphate-forming) | 3 H2O + GTP → 2,5-Diamino-6-(5'-phosphoribosylamino)-4-pyrimidineone + PPi + Formate + 3 H+ | cytosol | 3.5.4.25 | san:gbs0769 | -
2,5-Diamino-6-hydroxy-4-(5-phosphoribosylamino)-pyrimidine 2-aminohydrolase | H2O + H+ + 2,5-Diamino-6-(5'-phosphoribosylamino)-4-pyrimidineone → 5-Amino-6--5-phosphoribosylaminouracil + NH3 | cytosol | 3.5.4.26 | sagn:W903_0832 | -
5-Amino-6-(5-Phosphoribitylamino)Uracil:Nadp+ 1'-Oxidoreductase | NADP + 5-Amino-6--5-phosphoribitylaminouracil ⇌ NADPH + H+ + 5-Amino-6--5-phosphoribosylaminouracil | cytosol | 1.1.1.193 | sagn:W903_0832 | -

Genes: clo:HMPREF0868_0253, sbr:SY1_23010, sagn:W903_1069, eas:Entas_1330, sagn:W903_0420, bso:BSNT_06749, bhk:B4U37_06930, plen:EIM92_08715, grc:GI584_04665, pao:Pat9b_1043, bmet:BMMGA3_09445, vig:BKP57_17365, bae:BATR1942_15815, san:gbs0769, sag:SAG0749, sagn:W903_0833, sagn:W903_0832